One subsystem of AGORA2 Acinetobacter baumannii AB 1595 8, a genome-scale metabolic model of Acinetobacter baumannii AB 1595 8, version 2.01: 10 reactions and 18 genes.

reaction | equation | compartment | EC | gene rule | PMID
Alanine Racemase | L-alanine <=> D-alanine | cytosol | 5.1.1.1 | 1221248.3.1926.peg or 1221248.3.3343.peg | -
D-alanine--D-alanine ligase (EC 6.3.2.4) | 2 D-alanine + ATP => ADP + D-Alanyl-D-alanine + H+ + phosphate | cytosol | 6.3.2.4 | - | -
D-Amino acid dehydrogenase | D-alanine + FAD + H2O => FADH2 + Ammonium + Pyruvate | cytosol | 1.4.99.1 | B744_RS0110225 or B744_RS0103685 | -
ala-L[c]:3-oxopropanoate aminotransferase | 2-methyl-3-oxopropanoate + L-alanine <=> (S)-3-aminoisobutyric acid + Pyruvate | cytosol | 2.6.1.18 | B744_RS0107700 | -
Argininosuccinate Lyase | N(omega)-(L-Arginino)succinate <=> L-arginine + Fumarate | cytosol | 4.3.2.1 | 1221248.3.2131_25.peg or 1221248.3.229_26.peg | -
Argininosuccinate Synthase | L-aspartate + ATP + L-citrulline => AMP + N(omega)-(L-Arginino)succinate + H+ + Diphosphate | cytosol | 6.3.4.5 | 1221248.3.3451_23.peg | -
Asparagine Synthase (Glutamine-Hydrolysing) | L-aspartate + ATP + L-glutamine + H2O => AMP + L-asparagine + L-glutamate + H+ + Diphosphate | cytosol | 6.3.5.4 | - | -
L-Asparagine Amidohydrolase / Cyanoamino Acid Metabolism / Nitrogen Metabolism Ec:3.5.1.1 Ec:3.5.1.38 | L-asparagine + H2O => L-aspartate + Ammonium | cytosol | 3.5.1.38 | 1221248.3.1739_15.peg or 1221248.3.197_16.peg | -
L-aspartase | L-aspartate => Fumarate + Ammonium | cytosol | 4.3.1.1 | B744_RS0112005 | -
Aspartate Transaminase | 2-Oxoglutarate + L-aspartate <=> L-glutamate + Oxaloacetate | cytosol | 2.6.1.1 | 1221248.3.1354.peg or 1221248.3.1487.peg or 1221248.3.1774.peg or 1221248.3.1789.peg or 1221248.3.345.peg or 1221248.3.3821.peg or 1221248.3.77.peg | -

Genes: 1221248.3.1926.peg, 1221248.3.3343.peg, 1221248.3.2131_25.peg, 1221248.3.229_26.peg, 1221248.3.3451_23.peg, B744_RS0112005, 1221248.3.1354.peg, 1221248.3.1487.peg, 1221248.3.1774.peg, 1221248.3.1789.peg, 1221248.3.345.peg, 1221248.3.3821.peg, 1221248.3.77.peg, B744_RS0110225, B744_RS0103685, B744_RS0107700, 1221248.3.1739_15.peg, 1221248.3.197_16.peg

Subsystem: Alanine and aspartate metabolism